One subsystem of Gut microbiome atlas model msp_1356, a genome-scale metabolic model of Anaeromassilibacillus sp. An250 (metagenomic species pangenome msp_1356): 13 reactions.
The model file names no subsystems; reactions are grouped by the subsystem or pathway that their identifiers have in BiGG, VMH, KEGG or MetaCyc, so a group may be only a fragment of its pathway.

1. Hexosaminidase, EC 3.2.1.52
   H2O + Chitobiose -> 2 N-Acetyl-D-glucosamine  (cytosol)

2. ATP:N-acetyl-D-glucosamine 6-phosphotransferase, EC 2.7.1.59
   ATP + N-Acetyl-D-glucosamine -> ADP + N-Acetyl-D-glucosamine 6-phosphate  (cytosol)

3. N-Acetyl-D-glucosamine-6-phosphate amidohydrolase, EC 3.5.1.25
   H2O + N-Acetyl-D-glucosamine 6-phosphate -> Acetate + D-Glucosamine phosphate  (cytosol)

4. D-Glucosamine 1-phosphate 1,6-phosphomutase, EC 5.4.2.10, 5.4.2.2
   D-Glucosamine1-phosphate <-> D-Glucosamine phosphate  (cytosol)

5. Protein-N(pai)-phosphohistidine:sugar N(pai)-phosphotransferase, EC 2.7.1.69
   H+ + N-Acetyl-D-glucosamine + Protein N-pros-phosphohistidine -> N-Acetyl-D-glucosamine 6-phosphate + Protein histidine  (cytosol)

6. Acetyl-CoA:D-glucosamine-1-phosphate N-acetyltransferase, EC 2.3.1.157, 2.3.1.4
   Acetyl-CoA + D-Glucosamine1-phosphate -> CoA + H+ + N-Acetyl-D-glucosamine1-phosphate  (cytosol)

7. UTP:N-acetyl-alpha-D-glucosamine-1-phosphate uridylyltransferase, EC 2.7.7.23
   UTP + N-Acetyl-D-glucosamine1-phosphate <-> PPi + UDP-N-acetylglucosamine  (cytosol)

8. UDP-N-acetyl-D-glucosamine 2-epimerase, EC 5.1.3.14
   UDP-N-acetylglucosamine <-> UDP-N-acetyl-D-mannosamine  (cytosol)

9. rxn01953, EC 3.1.4.-, 5.1.3.14
   H2O + UDP-N-acetyl-D-mannosamine -> UDP + N-Acetyl-D-mannosamine  (cytosol)

10. UDP-N-acetyl-D-glucosamine:NAD+ 6-oxidoreductase, EC 1.1.1.136
   H2O + 2 NAD + UDP-N-acetylglucosamine -> 2 NADH + 3 H+ + UDP-N-acetyl-D-glucosaminouronate  (cytosol)

11. Phosphoenolpyruvate:UDP-N-acetyl-D-glucosamine, EC 2.5.1.7
   UDP-N-acetylglucosamine + Phosphoenolpyruvate <-> Phosphate + H+ + UDP-N-acetylglucosamine enolpyruvate  (cytosol)

12. UDP-N-acetylmuramate:NADP+ oxidoreductase, EC 1.1.1.158
   NADH + H+ + UDP-N-acetylglucosamine enolpyruvate -> NAD + UDP-MurNAc  (cytosol)

13. UDP-N-acetylmuramate:NADP+ oxidoreductase, EC 1.1.1.158
   NADPH + H+ + UDP-N-acetylglucosamine enolpyruvate -> NADP + UDP-MurNAc  (cytosol)

Subsystem: Amino sugar and nucleotide sugar metabolism